Aminoacyl-tRNA biosynthesis in Neisseria meningitidis serogroup A (strain WUE 2594)
Subsystem of Path2Models BMID000000142838, a genome-scale metabolic model of Neisseria meningitidis serogroup A (strain WUE 2594). It holds 23 reactions and 25 genes.
The model assigns no subsystems; reactions are grouped by the KEGG pathway of their KEGG reaction, so a group may be only a fragment of its pathway. Arrows are two-way because the pipeline did not curate directions.

reaction | equation | compartment | EC | gene rule | PMID
MNXR55425_i: 10-Formyltetrahydrofolate:L-methionyl-tRNA N-formyltransferase | (6S)-5,6,7,8-tetrahydrofolate + N-formylmethionyl-tRNA(fMet) <-> 10-formyltetrahydrofolate(2-) + Met-tRNA(Met) | intracellular | 2.1.2.9 | NMAA_1870 | -
MNXR48613_i: L-Methionine:tRNAMet ligase (AMP-forming) | H(+) + diphosphate(3-) + AMP + Met-tRNA(Met) <-> ATP + L-methionine zwitterion + tRNA(Met) | intracellular | 6.1.1.10 | NMAA_0020 | -
MNXR55176_i: L-Cysteine:tRNA(Cys) ligase (AMP-forming) | H(+) + ATP + L-cysteine zwitterion + tRNA(Cys) <-> diphosphate(3-) + AMP + L-cysteinyl-tRNA(Cys) | intracellular | 6.1.1.16 | NMAA_0074 | -
MNXR48752_i: L-glutamate:tRNA(Glu) ligase (AMP-forming) | ATP + L-glutamate + tRNA(Glu) <-> diphosphate(3-) + AMP + L-glutamyl-tRNA(Glu) | intracellular | 6.1.1.17, 6.1.1.24 | NMAA_0003 | -
MNXR59559_i: Glu-tRNA(Gln):L-glutamine amido-ligase(ADP-forming) | H2O + ATP + L-glutamine zwitterion + L-glutamyl-tRNA(Glu) <-> 2 H(+) + ADP + L-glutamate + Gln-tRNA(Gln) + phosphate | intracellular | 6.3.5.7 | NMAA_1082 or NMAA_1083 or NMAA_1085 | -
MNXR35885_i: L-Glutamine:tRNA(Gln) ligase (AMP-forming) | H(+) + diphosphate(3-) + AMP + Gln-tRNA(Gln) <-> ATP + L-glutamine zwitterion + tRNA(Gln) | intracellular | 6.1.1.18 | NMAA_1241 | -
MNXR36000_i: Asp-tRNA(Asn):L-glutamine amido-ligase (ADP-forming) | H2O + ATP + L-glutamine zwitterion + L-aspartyl-tRNA(Asn) <-> 2 H(+) + ADP + L-glutamate + Asn-tRNA(Asn) + phosphate | intracellular | 6.3.5.6 | NMAA_1082 or NMAA_1083 or NMAA_1085 | -
MNXR48610_i: L-Isoleucine:tRNA(Ile) ligase (AMP-forming) | H(+) + diphosphate(3-) + AMP + L-isoleucyl-tRNA(Ile) <-> L-isoleucine zwitterion + ATP + tRNA(Ile) | intracellular | 6.1.1.5 | NMAA_0310 | -
MNXR48609_i: L-Histidine:tRNA(His) ligase (AMP-forming) | H(+) + diphosphate(3-) + AMP + L-histidyl-tRNA(His) <-> L-histidine zwitterion + ATP + tRNA(His) | intracellular | 6.1.1.21 | NMAA_0675 | -
MNXR48614_i: L-Phenylalanine:tRNA(Ala) ligase (AMP-forming) | H(+) + diphosphate(3-) + AMP + L-phenylalanyl-tRNA(Phe) <-> ATP + tRNA(Phe) + L-phenylalanine | intracellular | 6.1.1.20 | NMAA_0557 or NMAA_0560 | -
MNXR48603_i: L-Arginine:tRNA(Arg) ligase (AMP-forming) | 2 H(+) + diphosphate(3-) + AMP + Arg-tRNA(Arg) <-> ATP + L-argininium(1+) + tRNA(Arg) | intracellular | 6.1.1.19 | NMAA_1202 | -
MNXR48608_i: glycine:tRNA(Gly) ligase (AMP-forming) | H(+) + diphosphate(3-) + AMP + glycyl-tRNA(Gly) <-> glycine + ATP + tRNA(Gly) | intracellular | 6.1.1.14 | NMAA_0225 or NMAA_0227 | -
MNXR55086_i: L-Aspartate:tRNA(Asp) ligase (AMP-forming) | ATP + L-aspartate(1-) + tRNA(Asp) <-> diphosphate(3-) + AMP + L-aspartyl-tRNA(Asn) | intracellular | 6.1.1.12, 6.1.1.23 | NMAA_1474 | -
MNXR48615_i: L-Serine:tRNA(Ser) ligase (AMP-forming) | H(+) + diphosphate(3-) + AMP + L-seryl-tRNA(Ser) <-> ATP + L-serine + tRNA(Ser) | intracellular | 6.1.1.11 | NMAA_1401 | -
MNXR60695_i: L-serine:tRNASec ligase (AMP-forming) | H(+) + ATP + L-serine + tRNA(Sec) <-> diphosphate(3-) + AMP + L-seryl-tRNA(Sec) | intracellular | 6.1.1.11 | NMAA_1401 | -
MNXR50045_i: L-Valine:tRNAVal ligase (AMP-forming) | H(+) + diphosphate(3-) + AMP + L-valyl-tRNA(Val) <-> L-valine zwitterion + ATP + tRNA(Val) | intracellular | 6.1.1.9 | NMAA_1805 | -
MNXR39686_i: L-Alanine:tRNA(Ala) ligase (AMP-forming) | H(+) + diphosphate(3-) + AMP + Ala-tRNA(Ala) <-> ATP + L-alanine zwitterion + tRNA(Ala) | intracellular | 6.1.1.7 | NMAA_1274 | -
MNXR55679_i: L-Lysine:tRNALys ligase (AMP-forming) | H(+) + ATP + L-lysinium(1+) + MNXM95609 <-> diphosphate(3-) + AMP + L-lysyl-tRNA(Lys) | intracellular | 6.1.1.6 | NMAA_1139 | -
MNXR48611_i: L-Leucine:tRNA(Leu) ligase (AMP-forming) | H(+) + diphosphate(3-) + AMP + Leu-tRNA(Leu) <-> L-leucine zwitterion + ATP + tRNA(Leu) | intracellular | 6.1.1.4 | NMAA_0259 | -
MNXR48616_i: L-Threonine:tRNA(Thr) ligase (AMP-forming) | H(+) + diphosphate(3-) + AMP + L-threonyl-tRNA(Thr) <-> L-threonine zwitterion + ATP + tRNA(Thr) | intracellular | 6.1.1.3 | NMAA_0553 | -
MNXR48617_i: L-Tryptophan -tRNA(Trp) ligase (AMP-forming) | H(+) + diphosphate(3-) + AMP + L-tryptophyl-tRNA(Trp) <-> ATP + tRNA(Trp) + L-tryptophan zwitterion | intracellular | 6.1.1.2 | NMAA_1177 | -
MNXR39679_i: L-Tyrosine:tRNA(Tyr) ligase (AMP-forming) | H(+) + diphosphate(3-) + AMP + L-tyrosyl-tRNA(Tyr) <-> ATP + L-tyrosine zwitterion + tRNA(Tyr) | intracellular | 6.1.1.1 | NMAA_0308 | -
MNXR39691_i: L-proline:tRNA(Pro) ligase (AMP-forming) | H(+) + diphosphate(3-) + AMP + L-prolyl-tRNA(Pro) <-> L-proline + ATP + tRNA(Pro) | intracellular | 6.1.1.15 | NMAA_1068 | -